LLm1 (Chrats-Melkonian/mi_cheese): Fatty Acid Metabolism
Organism: an organism or community that the file does not name
4 reactions.
The model file names no subsystems; reactions are grouped by the subsystem or pathway that their identifiers have in BiGG, VMH, KEGG or MetaCyc, so a group may be only a fragment of its pathway.

- ATP + 9 Coenzyme A + 7 Flavin adenine dinucleotide oxidized + 8 H2O + 8 Nicotinamide adenine dinucleotide + Octadecenoate (n-C18:1) → 9 Acetyl-CoA + AMP + 7 Flavin adenine dinucleotide reduced + 8 H+ + 8 Nicotinamide adenine dinucleotide - reduced + Diphosphate in the cytosol. FAO10, no gene assigned.
- ATP + 8 Coenzyme A + 6 Flavin adenine dinucleotide oxidized + 7 H2O + Hexadecenoate (n-C16:1) + 7 Nicotinamide adenine dinucleotide → 8 Acetyl-CoA + AMP + 6 Flavin adenine dinucleotide reduced + 7 H+ + 7 Nicotinamide adenine dinucleotide - reduced + Diphosphate in the cytosol. FAO11, no gene assigned.
- ATP + 9 Coenzyme A + 8 Flavin adenine dinucleotide oxidized + 8 H2O + 8 Nicotinamide adenine dinucleotide + Octadecanoate (n-C18:0) → 9 Acetyl-CoA + AMP + 8 Flavin adenine dinucleotide reduced + 8 H+ + 8 Nicotinamide adenine dinucleotide - reduced + Diphosphate in the cytosol. Fatty acid oxidation (octadecanoate), no gene assigned.
- 3 H+ + Malonyl-CoA + 2 Nicotinamide adenine dinucleotide phosphate - reduced + Octadecanoate (n-C18:0) → CO2 + Coenzyme A + H2O + 2 Nicotinamide adenine dinucleotide phosphate + Arachidic acid in the cytosol. FAS200, no gene assigned.